Pseudomonas_fluorescens_SBW25_SEED_model (auz107/DS_Lab): Exchange and demand reactions
Organism: Pseudomonas fluorescens
136 reactions.

Boundary reactions, extracellular_0, both ways: D-Glucarate; met-L-ala-L; L-Valine; Ala-Leu; Thyminose; Mg; Gly-Cys; L-methionine R-oxide; Choline; fe3; Citrate; L-Aspartate; Vitamin B12; methanesulfonate; K+; Zn2+; Phosphate; Arsenite; Gly-Tyr; Sulfate; L-Lysine; Fumarate; Spermidine; Dulcose; Butyrate; Sulfoacetate; L-Proline; D-Serine; Glycerol-3-phosphate; L-Histidine; Cys-Gly; ala-L-glu-L; L-Methionine; Nitrate; (R)-3-Hydroxybutanoate; XAN; L-Glutamate; D-Glucose; gly-asp-L; D-Fructose; hexanesulfonate; Salicin; H2S2O3; L-Phenylalanine; Glycine; D-Galactonate; Ala-His; Acetoacetate; Nicotinamide ribonucleotide; Gly-Leu; D-Ribose; Na+; Aminoethanol; ala-L-asp-L; H2O; GLCN; Maltohexaose; L-Malate; D-Mannitol; Glycerol; Taurine; Ornithine; Sorbitol; Ala-Gln; L-Isoleucine; NH3; L-Arabinose; ocdca; L-Glutamine; BET; L-Leucine; HYXN; L-Serine; Succinate; Fe(III)dicitrate; Fe2+; Isethionate; 2-Oxoglutarate; Cl-; gly-glu-L; Mn2+; GLUM; Glucuronate; PPi; Arsenate; ethanesulfonate; Gly-Gln; gly-asn-L; Cd2+; Amylotriose; Ca2+; Cytosine; L-Methionine S-oxide; L-Cysteate; Hg2+; butanesulfonate; D-Mucic acid; D-Galacturonate; L-Lactate; Palmitate; L-alanylglycine; MOPS; N-Acetyl-D-glucosamine; Cbl; Thiamin; L-Tryptophan; Cyanate; Gly-Met; Uracil; L-Arginine; Xylose; Cu2+; Pb; Co2+; TRHL; D-Mannose; Sucrose; D-Alanine; Malonate; Maltose; Gly-Phe; Urea; Putrescine; Vitamin B12r; ala-L-Thr-L; Myristic acid; D-Methionine; gly-pro-L; Allantoin; Ursin; Nitrite; L-Tyrosine; CO2; O2.

Boundary reactions, cytosol_0, both ways: glycogen(n-1); Biomass.